Taurine and hypotaurine metabolism in Escherichia coli DEC4D
Subsystem of AGORA2 Escherichia coli DEC4D, a genome-scale metabolic model of Escherichia coli DEC4D, version 2.01. It holds 3 reactions and 7 genes.

1. 3-Sulfoalanine Carboxy-Lyase, EC 4.1.1.15, 4.1.1.29
   L-cysteate(1-) + H+ → CO2 + Taurine  (cytosol)
   Genes: WP_000978640.1 or WP_001295380.1

2. L-arginine:taurine amidinotransferase
   L-arginine + Taurine ⇌ Ornithine + Taurocyamine  (cytosol)
   Genes: BC60_RS20825 or BC60_RS10775 or BC60_RS00960 or BC60_RS02945

3. Hypotaurine:NAD+ Oxidoreductase
   H2O + Hypotaurine + NAD+ ⇌ H+ + NADH + Taurine  (cytosol)
   Genes: WP_000160811.1